Butirosin and neomycin biosynthesis in Shewanella baltica (strain OS155 / ATCC BAA-1091)
Subsystem of Path2Models BMID000000141634, a genome-scale metabolic model of Shewanella baltica (strain OS155 / ATCC BAA-1091). It holds 3 reactions and 9 genes.
The model assigns no subsystems; reactions are grouped by the KEGG pathway of their KEGG reaction, so a group may be only a fragment of its pathway. Arrows are two-way because the pipeline did not curate directions.

1. ATP:D-glucose 6-phosphotransferase (MNXR2720_i), EC 2.7.1.1, 2.7.1.2
   H(+) + beta-D-glucose 6-phosphate(2-) + ADP <-> ATP + D-glucopyranose  (intracellular)
   Genes: Sbal_1406

2. FMNH2:NAD+ oxidoreductase (MNXR55427_i), EC 1.5.1.-, 1.5.1.29, 1.5.1.39, 1.5.1.41, 1.5.1.42
   2 H(+) + NADH(2-) + flavin mononucleotide <-> FMNH2 + NAD(+)  (intracellular)
   Genes: Sbal_0464 or MetaCyc_GCTA_645_MONOMER or MetaCyc_GCTA_1274_MONOMER or MetaCyc_GCTA_2095_MONOMER or MetaCyc_GCTA_2589_MONOMER or MetaCyc_GCTA_2950_MONOMER

3. FMNH2:NADP+ oxidoreductase (MNXR55424_i), EC 1.5.1.-, 1.5.1.29, 1.5.1.38, 1.5.1.39
   2 H(+) + flavin mononucleotide + NADPH <-> FMNH2 + NADP(+)  (intracellular)
   Genes: Sbal_0464 or MetaCyc_GCTA_478_MONOMER or MetaCyc_GCTA_1028_MONOMER

Genes: Sbal_1406, Sbal_0464, MetaCyc_GCTA_645_MONOMER, MetaCyc_GCTA_1274_MONOMER, MetaCyc_GCTA_2095_MONOMER, MetaCyc_GCTA_2589_MONOMER, MetaCyc_GCTA_2950_MONOMER, MetaCyc_GCTA_478_MONOMER, MetaCyc_GCTA_1028_MONOMER